One subsystem of Generated by homology with MetaCyc database (JunGeng/Microbiota-D3), a genome-scale metabolic model of Akkermansia muciniphila: 3 reactions and 3 genes.

reaction | equation | compartment | EC | gene rule | PMID
L-aspartate oxidase | L-aspartate + oxygen => hydrogen peroxide + 2-iminosuccinate + H+ | system | 1.4.3.16 | WP_012420120.1 | -
quinolinate synthase | glycerone phosphate + 2-iminosuccinate => phosphate + quinolinate + 2 H2O | system | 2.5.1.72 | nadA | -
quinolinate phosphoribosyl transferase (decarboxylating);quinolinate phosphoribosyltransferase (decarboxylating);nicotinate-nucleotide pyrophosphorylase | 2 H+ + 5-phospho-alpha-D-ribose 1-diphosphate + quinolinate => CO2 + beta-nicotinate D-ribonucleotide + diphosphate | system | 2.4.2.19 | WP_012420303.1 | -

Subsystem: superpathway of nicotine biosynthesis